# Ubiquinone and other terpenoid-quinone biosynthesis - Aeromonas veronii TH0426
KEGG pathway avo00130
Organism: Aeromonas veronii TH0426 (Prokaryotes > Bacteria > other Gammaproteobacteria > Aeromonas)
Genes are placed on KEGG's reference pathway by orthology. The organism may not use every step.
Class: Metabolism > Metabolism of cofactors and vitamins

[Menaquinone biosynthesis, chorismate (+ polyprenyl-PP) => menaquinol (module M00116, complete in this genome)]
1. Chorismate <=> Isochorismate (R01717, EC 5.4.4.2). Catalysed by isochorismate synthase: AMS64_15955; menaquinone-specific isochorismate synthase: AMS64_03890.
2. Isochorismate => 2-Succinyl-5-enolpyruvyl-6-hydroxy-3-cyclohexene-1-carboxylate. Isochorismate + 2-Oxoglutarate <=> 2-Succinyl-5-enolpyruvyl-6-hydroxy-3-cyclohexene-1-carboxylate + CO2 (R08165, EC 2.2.1.9). Catalysed by 2-succinyl-5-enolpyruvyl-6-hydroxy-3-cyclohexene-1-carboxylate synthase: AMS64_03885.
3. 2-Succinyl-5-enolpyruvyl-6-hydroxy-3-cyclohexene-1-carboxylate => (1R,6R)-6-Hydroxy-2-succinylcyclohexa-2,4-diene-1-carboxylate. 2-Succinyl-5-enolpyruvyl-6-hydroxy-3-cyclohexene-1-carboxylate <=> (1R,6R)-6-Hydroxy-2-succinylcyclohexa-2,4-diene-1-carboxylate + Pyruvate (R08166, EC 4.2.99.20). Catalysed by 2-succinyl-6-hydroxy-2,4-cyclohexadiene-1-carboxylate synthase: AMS64_03880.
4. (1R,6R)-6-Hydroxy-2-succinylcyclohexa-2,4-diene-1-carboxylate => 2-Succinylbenzoate. 2-Succinylbenzoate + H2O <=> (1R,6R)-6-Hydroxy-2-succinylcyclohexa-2,4-diene-1-carboxylate (R04031, EC 4.2.1.113). Catalysed by o-succinylbenzoate synthase: AMS64_03870.
5. 2-Succinylbenzoate => 2-Succinylbenzoyl-CoA. ATP + 2-Succinylbenzoate + CoA <=> AMP + Diphosphate + 2-Succinylbenzoyl-CoA (R04030, EC 6.2.1.26). Catalysed by o-succinylbenzoate---CoA ligase: AMS64_03865.
6. 2-Succinylbenzoyl-CoA <=> 1,4-Dihydroxy-2-naphthoyl-CoA. 2-Succinylbenzoyl-CoA <=> 1,4-Dihydroxy-2-naphthoyl-CoA + H2O (R07263, EC 4.1.3.36). Catalysed by naphthoate synthase: AMS64_03875.
7. 1,4-Dihydroxy-2-naphthoyl-CoA => 1,4-Dihydroxy-2-naphthoate. 1,4-Dihydroxy-2-naphthoyl-CoA + H2O <=> 1,4-Dihydroxy-2-naphthoate + CoA (R07262, EC 3.1.2.28). Catalysed by 1,4-dihydroxy-2-naphthoyl-CoA hydrolase: AMS64_14600.
8. 1,4-Dihydroxy-2-naphthoate + all-trans-Polyprenyl diphosphate => Demethylmenaquinol. all-trans-Polyprenyl diphosphate + 1,4-Dihydroxy-2-naphthoate <=> Demethylmenaquinol + Diphosphate + CO2 (R10757, EC 2.5.1.74). Catalysed by 1,4-dihydroxy-2-naphthoate polyprenyltransferase: AMS64_03895.
9. Demethylmenaquinol => Menaquinol. Demethylmenaquinol + S-Adenosyl-L-methionine <=> Menaquinol + S-Adenosyl-L-homocysteine (R09736, EC 2.1.1.163). Catalysed by demethylmenaquinone methyltransferase / 2-methoxy-6-polyprenyl-1,4-benzoquinol methylase: ubiE (AMS64_00680).

[Ubiquinone biosynthesis, prokaryotes, chorismate (+ polyprenyl-PP) => ubiquinol (module M00117, complete in this genome)]
1. Chorismate <=> 4-Hydroxybenzoate. 4-Hydroxybenzoate + Pyruvate <=> Chorismate (R01302, EC 4.1.3.40). Catalysed by chorismate lyase: AMS64_01225.
2. 4-Hydroxybenzoate + all-trans-Polyprenyl diphosphate => 4-Hydroxy-3-polyprenylbenzoate. all-trans-Polyprenyl diphosphate + 4-Hydroxybenzoate <=> 4-Hydroxy-3-polyprenylbenzoate + Diphosphate (R05000, EC 2.5.1.39). Catalysed by 4-hydroxybenzoate polyprenyltransferase: ubiA (AMS64_01230).
3. 4-Hydroxy-3-polyprenylbenzoate => 2-Polyprenylphenol. 2-Polyprenylphenol + CO2 <=> 4-Hydroxy-3-polyprenylbenzoate (R04985, EC 4.1.1.98). Catalysed by 4-hydroxy-3-polyprenylbenzoate decarboxylase: AMS64_00785; flavin prenyltransferase: AMS64_04900.
4. 2-Polyprenylphenol => 2-Polyprenyl-6-hydroxyphenol. 2-Polyprenylphenol + NADPH + H+ + Oxygen <=> 2-Polyprenyl-6-hydroxyphenol + NADP+ + H2O (R08768, EC 1.14.13.240). Catalysed by 2-polyprenylphenol 6-hydroxylase: AMS64_14975.
5. 2-Polyprenyl-6-hydroxyphenol => 2-Polyprenyl-6-methoxyphenol. 2-Polyprenyl-6-hydroxyphenol + S-Adenosyl-L-methionine <=> 2-Polyprenyl-6-methoxyphenol + S-Adenosyl-L-homocysteine (R08769, EC 2.1.1.222). Catalysed by 2-polyprenyl-6-hydroxyphenyl methylase / 3-demethylubiquinone-9 3-methyltransferase: AMS64_09285.
6. 2-Polyprenyl-6-methoxyphenol => 2-Methoxy-6-all-trans-polyprenyl-1,4-benzoquinol. 2-Polyprenyl-6-methoxyphenol + Oxygen <=> 2-Methoxy-6-all-trans-polyprenyl-1,4-benzoquinol + H2O (R12658, EC 1.14.13.-). Catalysed by 2-octaprenyl-6-methoxyphenol hydroxylase: AMS64_14980.
7. 2-Methoxy-6-all-trans-polyprenyl-1,4-benzoquinol => 5-Methoxy-2-methyl-3-(all-trans-polyprenyl)benzene-1,4-diol. S-Adenosyl-L-methionine + 2-Methoxy-6-all-trans-polyprenyl-1,4-benzoquinol <=> S-Adenosyl-L-homocysteine + 5-Methoxy-2-methyl-3-(all-trans-polyprenyl)benzene-1,4-diol (R09737, EC 2.1.1.201). Catalysed by demethylmenaquinone methyltransferase / 2-methoxy-6-polyprenyl-1,4-benzoquinol methylase: ubiE.
8. 5-Methoxy-2-methyl-3-(all-trans-polyprenyl)benzene-1,4-diol => 3-Demethylubiquinol. 5-Methoxy-2-methyl-3-(all-trans-polyprenyl)benzene-1,4-diol + Reduced acceptor + Oxygen <=> 3-Demethylubiquinol + Acceptor + H2O (R12067, EC 1.14.99.60). Catalysed by 3-demethoxyubiquinol 3-hydroxylase: ubiF (AMS64_06320).
9. 3-Demethylubiquinol => Ubiquinol. S-Adenosyl-L-methionine + 3-Demethylubiquinol <=> S-Adenosyl-L-homocysteine + Ubiquinol (R12657, EC 2.1.1.64). Catalysed by 2-polyprenyl-6-hydroxyphenyl methylase / 3-demethylubiquinone-9 3-methyltransferase: AMS64_09285.

[Further reactions]
  Phylloquinone => Phylloquinol. Phylloquinone + NADH + H+ <=> Phylloquinol + NAD+ (R03816, EC 1.6.5.2). Catalysed by NAD(P)H dehydrogenase (quinone): AMS64_12480.
  Links 2-Polyprenyl-3-methyl-6-methoxy-1,4-benzoquinone and 2-Polyprenyl-3-methyl-5-hydroxy-6-methoxy-1,4-benzoquinone. 2-Polyprenyl-3-methyl-6-methoxy-1,4-benzoquinone + Reduced acceptor + Oxygen <=> 2-Polyprenyl-3-methyl-5-hydroxy-6-methoxy-1,4-benzoquinone + Acceptor + H2O (R08775, EC 1.14.13.-). Catalysed by 3-demethoxyubiquinol 3-hydroxylase: ubiF.
  Menaquinone => Menaquinol. Menaquinone + H+ + NADH <=> Menaquinol + NAD+ (R02964, EC 1.6.5.2). Catalysed by NAD(P)H dehydrogenase (quinone): AMS64_12480.
  3-(4-Hydroxyphenyl)pyruvate => Homogentisate. 3-(4-Hydroxyphenyl)pyruvate + Oxygen <=> Homogentisate + CO2 (R02521, EC 1.13.11.27). Catalysed by 4-hydroxyphenylpyruvate dioxygenase: AMS64_14680.
  2-Polyprenyl-6-methoxyphenol + Oxygen <=> 2-Polyprenyl-6-methoxy-1,4-benzoquinone + H2O (R08773, EC 1.14.13.-). Catalysed by 2-octaprenyl-6-methoxyphenol hydroxylase: AMS64_14980.
  2-Polyprenyl-6-methoxy-1,4-benzoquinone + S-Adenosyl-L-methionine <=> 2-Polyprenyl-3-methyl-6-methoxy-1,4-benzoquinone + S-Adenosyl-L-homocysteine (R08774). Catalysed by demethylmenaquinone methyltransferase / 2-methoxy-6-polyprenyl-1,4-benzoquinol methylase: ubiE.

[Modules complete in this genome]
  Menaquinone biosynthesis, chorismate (+ polyprenyl-PP) => menaquinol (M00116)
  Ubiquinone biosynthesis, prokaryotes, chorismate (+ polyprenyl-PP) => ubiquinol (M00117)
  Ubiquinone biosynthesis, O2-independent, prokaryotes, chorismate (+ polyprenyl-PP) => ubiquinol (M00989)
